One subsystem of SRR9220556.asm1 (Gibbons-Lab/2021_microbiome_course_data), a genome-scale metabolic model of an organism or community that the file does not name: 15 reactions and 19 genes.
The model file names no subsystems; reactions are grouped by the subsystem or pathway that their identifiers have in BiGG, VMH, KEGG or MetaCyc, so a group may be only a fragment of its pathway.

- 2 Undecaprenyl-diphospho-N-acetylmuramoyl-(N-acetylglucosamine)-L-ala-D-glu-meso-2,6-diaminopimeloyl-D-ala-D-ala [cytosol] => 2 H+ [cytosol] + Two linked disacharide pentapeptide murein units (uncrosslinked, middle of chain) [periplasm] + 2 Undecaprenyl diphosphate [cytosol]. Murein polymerizing transglycosylase, encoded by k141_142_10 or k141_34_55 or k141_49_53 or k141_86_242 or (k141_142_10 and k141_186_20) or (k141_186_20 and k141_49_53) or (k141_186_20 and k141_86_242) or (k141_106_234 and k141_186_20 and k141_34_50) or (k141_142_10 and k141_186_20 and k141_34_50) or (k141_186_20 and k141_34_50 and k141_49_53) or (k141_186_20 and k141_34_50 and k141_86_242).
- Two linked disacharide pentapeptide murein units (uncrosslinked, middle of chain) => D-Alanine + Two disacharide linked murein units, pentapeptide crosslinked tetrapeptide (A2pm->D-ala) (middle of chain) in the periplasm. Murein crosslinking transpeptidase 1A:(A2pm->D-ala) (periplasm), encoded by k141_142_10 or k141_155_76 or k141_34_55 or k141_49_53 or (k141_142_10 and k141_155_76 and k141_34_55) or (k141_155_76 and k141_34_55 and k141_49_53).
- H2O + Two disacharide linked murein units, pentapeptide crosslinked tetrapeptide (A2pm->D-ala) (middle of chain) => D-Alanine + Two disacharide linked murein units, tetrapeptide corsslinked tetrapeptide (A2pm->D-ala) (middle of chain) in the periplasm. Murein D,D-carboxypeptidase (murein5px4p) (periplasm) (EC 3.4.16.4), encoded by k141_106_208 or k141_155_73 or k141_156_18 or k141_29_110 or k141_86_156 or k141_91_41.
- H2O + Two disacharide linked murein units, pentapeptide crosslinked tetrapeptide (A2pm->D-ala) (middle of chain) => D-Alanyl-D-alanine + Two disacharide linked murein units, tripeptide crosslinked tetrapeptide (A2pm->D-ala) (middle of chain) in the periplasm. Murein L,D-carboxypeptidase (murein5px4p) (periplasm) (EC 3.4.17.13), encoded by k141_129_165 or k141_186_63 or k141_29_81 or k141_33_85 or k141_91_66.
- Two linked disacharide pentapeptide murein units (uncrosslinked, middle of chain) => D-Alanyl-D-alanine + Two disacharide linked murein units, pentapeptide corsslinked tripeptide (A2pm->A2pm) (middle of chain) in the periplasm. Murein crosslinking transpeptidase 1B:(A2pm->A2pm) (periplasm), encoded by k141_129_165 or k141_142_10 or k141_155_76 or k141_33_85 or k141_49_53.
- H2O + Two disacharide linked murein units, pentapeptide corsslinked tripeptide (A2pm->A2pm) (middle of chain) => D-Alanyl-D-alanine + Two disacharide linked murein units, tripeptide crosslinked tripeptide (A2pm->A2pm) (middle of chain) in the periplasm. Murein L,D-carboxypeptidase (murein5px3p) (periplasm) (EC 3.4.17.13), encoded by k141_129_165 or k141_186_63 or k141_29_81 or k141_33_85 or k141_91_66.
- H2O + Two linked disacharide pentapeptide murein units (uncrosslinked, middle of chain) => D-Alanine + Two linked disacharide pentapeptide and tetrapeptide murein units (uncrosslinked, middle of chain) in the periplasm. Murein D,D-carboxypeptidase (murein5p5p) (periplasm) (EC 3.4.16.4), encoded by k141_106_208 or k141_155_73 or k141_156_18 or k141_29_110 or k141_86_156 or k141_91_41.
- H2O + Two linked disacharide pentapeptide and tetrapeptide murein units (uncrosslinked, middle of chain) => D-Alanine + Two linked disacharide tetrapeptide murein units (uncrosslinked, middle of chain) in the periplasm. Murein D,D-carboxypeptidase (murein5p4p) (periplasm) (EC 3.4.16.4), encoded by k141_106_208 or k141_155_73 or k141_156_18 or k141_29_110 or k141_86_156 or k141_91_41.
- H2O + Two linked disacharide tetrapeptide murein units (uncrosslinked, middle of chain) => D-Alanine + Two linked disacharide tetrapeptide and tripeptide murein units (uncrosslinked, middle of chain) in the periplasm. Murein L,D-carboxypeptidase (murein4p4p) (periplasm) (EC 3.4.17.13), encoded by k141_129_165 or k141_186_63 or k141_29_81 or k141_33_85 or k141_91_66.
- H2O + Two linked disacharide tetrapeptide and tripeptide murein units (uncrosslinked, middle of chain) => D-Alanine + Two linked disacharide tripeptide murein units (uncrosslinked, middle of chain) in the periplasm. Murein L,D-carboxypeptidase (murein4p3p) (periplasm) (EC 3.4.17.13), encoded by k141_129_165 or k141_186_63 or k141_29_81 or k141_33_85 or k141_91_66.
- H2O + Two linked disacharide pentapeptide murein units (uncrosslinked, middle of chain) => D-Alanyl-D-alanine + Two linked disacharide pentapeptide and tripeptide murein units (uncrosslinked, middle of chain) in the periplasm. Murein L,D-carboxypeptidase (murein5p5p) (periplasm) (EC 3.4.17.13), encoded by k141_129_165 or k141_186_63 or k141_29_81 or k141_33_85 or k141_91_66.
- H2O + Two linked disacharide pentapeptide and tripeptide murein units (uncrosslinked, middle of chain) => D-Alanine + Two linked disacharide tetrapeptide and tripeptide murein units (uncrosslinked, middle of chain) in the periplasm. Murein D,D-carboxypeptidase (murein5p3p) (periplasm) (EC 3.4.16.4), encoded by k141_106_208 or k141_155_73 or k141_156_18 or k141_29_110 or k141_86_156 or k141_91_41.
- Two linked disacharide pentapeptide murein units (uncrosslinked, middle of chain) [periplasm] + Undecaprenyl-diphospho-N-acetylmuramoyl-(N-acetylglucosamine)-L-ala-D-glu-meso-2,6-diaminopimeloyl-D-ala-D-ala [cytosol] => H+ [cytosol] + Three linked disacharide pentapeptide murein units (uncrosslinked, middle of chain) [periplasm] + Undecaprenyl diphosphate [cytosol]. Murein polymerizing transglycosylase 2 (three linked units), encoded by k141_142_10 or k141_49_53 or k141_86_242 or (k141_142_10 and k141_186_20) or (k141_186_20 and k141_49_53) or (k141_186_20 and k141_86_242) or (k141_106_234 and k141_186_20 and k141_34_50) or (k141_142_10 and k141_186_20 and k141_34_50) or (k141_186_20 and k141_34_50 and k141_49_53) or (k141_186_20 and k141_34_50 and k141_86_242).
- Three linked disacharide pentapeptide murein units (uncrosslinked, middle of chain) => 2 D-Alanine + Three disacharide linked murein units (pentapeptide crosslinked tetrapeptide (A2pm->D-ala) tetrapeptide corsslinked tetrapeptide (A2pm->D-ala)) (middle of chain) in the periplasm. Murein crosslinking transpeptidase 1A:(A2pm->D-ala) (periplasm), encoded by k141_142_10 or k141_155_76 or k141_34_55 or k141_49_53 or (k141_142_10 and k141_155_76 and k141_34_55) or (k141_155_76 and k141_34_55 and k141_49_53).
- H2O + Three disacharide linked murein units (pentapeptide crosslinked tetrapeptide (A2pm->D-ala) tetrapeptide corsslinked tetrapeptide (A2pm->D-ala)) (middle of chain) => D-Alanine + Three disacharide linked murein units (tetrapeptide crosslinked tetrapeptide (A2pm->D-ala) & tetrapeptide corsslinked tetrapeptide (A2pm->D-ala)) (middle of chain) in the periplasm. Murein D,D-carboxypeptidase (murein5px4px4p) (periplasm) (EC 3.4.16.4), encoded by k141_106_208 or k141_155_73 or k141_156_18 or k141_29_110 or k141_86_156 or k141_91_41.

Genes: k141_142_10, k141_155_76, k141_34_55, k141_49_53, k141_129_165, k141_33_85, k141_106_208, k141_155_73, k141_156_18, k141_29_110, k141_86_156, k141_91_41, k141_186_63, k141_29_81, k141_91_66, k141_86_242, k141_186_20, k141_106_234, k141_34_50

Subsystem: Murein Biosynthesis